Path2Models BMID000000140529: Aminobenzoate degradation
Organism: Nitrosomonas sp. AL212
1 reaction and 1 gene.
The model assigns no subsystems; reactions are grouped by the KEGG pathway of their KEGG reaction, so a group may be only a fragment of its pathway. Arrows are two-way because the pipeline did not curate directions.

1. 4-hydroxybenzaldehyde:NAD+ oxidoreductase, EC 1.17.1.4, 1.2.1.28, 1.2.1.64, 1.2.1.67
   H2O + 4-hydroxybenzaldehyde + NAD(+) <=> 2 H(+) + NADH(2-) + 4-hydroxybenzoate  (intracellular)
   Genes: MetaCyc_GHZ8_2573_MONOMER